# Cardiolipin Biosynthesis CL(18:1(9Z)/20:5(5Z,8Z,11Z,14Z,17Z)/20:5(5Z,8Z,11Z,14Z,17Z)/22:5(4Z,7Z,10Z,13Z,16Z)) (SMP0293305, PW298930)

Organism: Mus musculus
Category: Metabolite Pathway / Metabolic
Propagated by homology from PW217559

## Summary
Cardiolipin (CL) is an important component of the inner mitochondrial membrane where it constitutes about 20% of the total lipid composition. It is essential for the optimal function of numerous enzymes that are involved in mitochondrial energy metabolism (Wikipedia). Cardiolipin biosynthesis occurs mainly in the mitochondria, but there also exists an alternative synthesis route for CDP-diacylglycerol that takes place in the endoplasmic reticulum. This second route may supplement this pathway. All membrane-localized enzymes are coloured dark green in the image. First, dihydroxyacetone phosphate (or glycerone phosphate) from glycolysis is used by the cytosolic enzyme glycerol-3-phosphate dehydrogenase [NAD(+)] to synthesize sn-glycerol 3-phosphate. Second, the mitochondrial outer membrane enzyme glycerol-3-phosphate acyltransferase esterifies an acyl-group to the sn-1 position of sn-glycerol 3-phosphate to form 1-acyl-sn-glycerol 3-phosphate (lysophosphatidic acid or LPA). Third, the enzyme 1-acyl-sn-glycerol-3-phosphate acyltransferase converts LPA into phosphatidic acid (PA or 1,2-diacyl-sn-glycerol 3-phosphate) by esterifying an acyl-group to the sn-2 position of the glycerol backbone. PA is then transferred to the inner mitochondrial membrane to continue cardiolipin synthesis. Fourth, magnesium-dependent phosphatidate cytidylyltransferase catalyzes the conversion of PA into CDP-diacylglycerol. Fifth, CDP-diacylglycerol--glycerol-3-phosphate 3-phosphatidyltransferase synthesizes phosphatidylglycerophosphate (PGP). Sixth, phosphatidylglycerophosphatase and protein-tyrosine phosphatase dephosphorylates PGP to form phosphatidylglycerol (PG). Last, cardiolipin synthase catalyzes the synthesis of cardiolipin by transferring a phosphatidyl group from a second CDP-diacylglycerol to PG. It requires a divalent metal cation cofactor.

## References
PMID 3027100, PMID 3755721, PMID 3015943, PMID 1721057, PMID 16682971, PMID 16141072